Clostridium difficile 630 (csbl/Jenior_CdifficileGENRE_2021): D-Glutamine and D-glutamate metabolism
Organism: Clostridioides difficile 630
4 reactions and 4 genes.
The model file names no subsystems; reactions are grouped by the subsystem or pathway that their identifiers have in BiGG, VMH, KEGG or MetaCyc, so a group may be only a fragment of its pathway.

1. glutamate racemase, EC 5.1.1.3
   L-Glutamate ⇌ D-Glutamate  (cytosol)
   Genes: 272563_._8_._peg_._3732 or 272563_._8_._peg_._2715

2. D-glutamate hydro-lyase (cyclizing; 5-oxo-D-proline-forming), EC 4.2.1.48
   D-Glutamate ⇌ H2O + 5-Oxo-D-proline  (cytosol)
   Genes: 272563_._8_._peg_._1927

3. UDP-N-acetylmuramoyl-L-alanine:D-glutamate ligase(ADP-forming), EC 6.3.2.9
   ATP + D-Glutamate + UDP-N-acetylmuramoyl-L-alanine → ADP + Phosphate + H+ + UDP-N-acetylmuramoyl-L-alanyl-D-glutamate  (cytosol)
   Genes: 272563_._8_._peg_._2777

4. UDP-N-acetylmuramate:L-alanine ligase (ADP-forming), EC 6.3.2.8
   ATP + L-Alanine + UDP-MurNAc → ADP + Phosphate + H+ + UDP-N-acetylmuramoyl-L-alanine  (cytosol)